Generated by homology with MetaCyc database (JunGeng/Microbiota-D3), a genome-scale metabolic model of Turicibacter sanguinis: subsystems with one or two reactions (part 1 of 4)

1. L-cysteine desulfhydrase;L-cysteine desulfidase, EC 4.4.1.1, 4.4.1.28
   L-cysteine + H2O → ammonium + hydrogen sulfide + pyruvate  (system)
   Genes: WP_055277224.1
Subsystem: hydrogen sulfide biosynthesis II (mammalian)

1. L-lactate dehydrogenase, EC 1.1.1.27
   (S)-lactate + NAD+ ⇌ NADH + H+ + pyruvate  (system)
   Genes: WP_055276240.1 or WP_055277714.1
Subsystem: pyruvate fermentation to lactate

1. glutamine:fructose-6-phosphate amidotransferase;D-glucosamine-6-phosphate synthase;glutaminemdashfructose-6-phosphate transaminase;glucosamine:fructose-6-phosphate aminotransferase;L-glutaminemdashD-fructose-6-phosphate aminotransferase;glucosamine-fructose-6-phosphate aminotransferase, EC 2.6.1.16
   beta-D-fructofuranose 6-phosphate + L-glutamine ⇌ D-Glucosamine phosphate + L-glutamate  (system)
   Genes: WP_055275542.1
2. phosphoglucosamine mutase, EC 5.4.2.10
   D-Glucosamine phosphate ⇌ alpha-D-glucosamine 1-phosphate  (system)
   Genes: WP_055242979.1
Subsystem: CMP-legionaminate biosynthesis I

1. phosphohexose isomerase;phosphoglucose isomerase;glucose-6-phosphate isomerase;Glucose-6-phosphate isomerase;glucose 6-phosphate isomerase, EC 5.3.1.9
   D-glucose-6-phosphate ⇌ beta-D-fructofuranose 6-phosphate  (system)
   Genes: WP_055244682.1
2. glutamine:fructose-6-phosphate amidotransferase;D-glucosamine-6-phosphate synthase;glutaminemdashfructose-6-phosphate transaminase;glucosamine:fructose-6-phosphate aminotransferase;L-glutaminemdashD-fructose-6-phosphate aminotransferase;glucosamine-fructose-6-phosphate aminotransferase, EC 2.6.1.16
   beta-D-fructofuranose 6-phosphate + L-glutamine ⇌ D-Glucosamine phosphate + L-glutamate  (system)
   Genes: WP_055275542.1
Subsystem: UDP-N-acetyl-D-galactosamine biosynthesis III

1. 2-keto-3-deoxygluconate kinase;2-dehydro-3-deoxygluconokinase;2-keto-3-deoxy-gluconate kinase;2-dehydro-3-deoxy-D-gluconate kinase;2-dehydro-3-deoxygluconate kinase, EC 2.7.1.178, 2.7.1.45
   2-dehydro-3-deoxy-D-gluconate + ATP → 2-dehydro-3-deoxy-D-gluconate 6-phosphate + ADP + H+  (system)
   Genes: WP_055276748.1
2. 2-dehydro-3-deoxy-D-gluconate-6-phosphate aldolase;2-keto-3-deoxygluconate 6-phosphate aldolase;2-dehydro-3-deoxy-phosphogluconate aldolase;2-dehydro-3-deoxy-D-gluconate-6-phosphate D-glyceraldehyde-3-phosphate-lyase (pyruvate-forming), EC 4.1.2.55, 4.1.2.14
   2-dehydro-3-deoxy-D-gluconate 6-phosphate → D-glyceraldehyde 3-phosphate + pyruvate  (system)
   Genes: WP_055244609.1
Subsystem: D-fructuronate degradation

1. 2-dehydro-3-deoxy-D-gluconate-6-phosphate aldolase;2-keto-3-deoxygluconate 6-phosphate aldolase;2-dehydro-3-deoxy-phosphogluconate aldolase;2-dehydro-3-deoxy-D-gluconate-6-phosphate D-glyceraldehyde-3-phosphate-lyase (pyruvate-forming), EC 4.1.2.55, 4.1.2.14
   2-dehydro-3-deoxy-D-gluconate 6-phosphate → D-glyceraldehyde 3-phosphate + pyruvate  (system)
   Genes: WP_055244609.1
Subsystem: D-glucosaminate degradation

1. 2-dehydro-3-deoxy-D-gluconate-6-phosphate aldolase;2-keto-3-deoxygluconate 6-phosphate aldolase;2-dehydro-3-deoxy-phosphogluconate aldolase;2-dehydro-3-deoxy-D-gluconate-6-phosphate D-glyceraldehyde-3-phosphate-lyase (pyruvate-forming), EC 4.1.2.55, 4.1.2.14
   2-dehydro-3-deoxy-D-gluconate 6-phosphate → D-glyceraldehyde 3-phosphate + pyruvate  (system)
   Genes: WP_055244609.1
Subsystem: Entner-Doudoroff shunt

1. 3-deoxy-D-manno-octulosonate 8-phosphate synthase;3-deoxy-8-phosphooctulonate synthase, EC 2.5.1.55
   D-arabinofuranose 5-phosphate + phosphoenolpyruvate + H2O → 3-deoxy-D-manno-octulosonate 8-phosphate + phosphate  (system)
   Genes: WP_055276342.1
Subsystem: CMP-3-deoxy-D-manno-octulosonate biosynthesis

1. 3-deoxy-D-manno-octulosonate 8-phosphate synthase;3-deoxy-8-phosphooctulonate synthase, EC 2.5.1.55
   D-arabinofuranose 5-phosphate + phosphoenolpyruvate + H2O → 3-deoxy-D-manno-octulosonate 8-phosphate + phosphate  (system)
   Genes: WP_055276342.1
Subsystem: CMP-8-amino-3,8-dideoxy-D-manno-octulosonate biosynthesis

1. inosine phosphorylase, EC 2.4.2.1
   inosine + phosphate ⇌ hypoxanthine + alpha-D-ribose-1-phosphate  (system)
   Genes: WP_055242000.1
   Evidence: PMID 11337031
2. AMP phosphatase;AMP 5'-nucleotidase;AMP phosphohydrolase;5'-AMP nucleotidase, EC 3.1.3.5
   AMP + H2O → adenosine + phosphate  (system)
   Genes: WP_055274736.1
Subsystem: adenosine nucleotides degradation II

1. IMP dehydrogenase;inosine-5'-monophosphate dehydrogenase;inosine 5'-monophosphate dehydrogenase, EC 1.1.1.205
   IMP + NAD+ + H2O ⇌ NADH + H+ + XMP  (system)
   Genes: WP_055242952.1
Subsystem: adenosine nucleotides degradation I

1. IMP dehydrogenase;inosine-5'-monophosphate dehydrogenase;inosine 5'-monophosphate dehydrogenase, EC 1.1.1.205
   IMP + NAD+ + H2O ⇌ NADH + H+ + XMP  (system)
   Genes: WP_055242952.1
Subsystem: inosine 5'-phosphate degradation

1. cysteine desulfurase;L-cysteine desulfurase, EC 2.8.1.7
   L-cysteine + -Cys- → L-alanine + 3-disulfanylalanine residue  (system)
   Genes: WP_055276356.1
Subsystem: [2Fe-2S] iron-sulfur cluster biosynthesis

1. 4-(beta-D-ribofuranosyl)-N-succinylaminobenzene 5'-phosphate lyase
   4-(beta-D-ribofuranosyl)-N-succinylaminobenzene 5'-phosphate → 4-(beta-D-ribofuranosyl)aminobenzene-5'-phosphate + fumarate  (system)
   Genes: WP_055277715.1
Subsystem: tetrahydromethanopterin biosynthesis

1. 2-amino-4-hydroxy-6-hydroxymethyldihydropteridine pyrophosphokinase;ATP:2-amino-4-hydroxy-6-hydroxymethyl-7,8-dihydropteridine 6-diphosphotransferase;2-amino-4-hydroxy-6-hydroxymethyldihydropteridine diphosphokinase;6-hydroxymethyl-7,8-dihydropterin pyrophosphokinase, EC 2.7.6.3
   6-(hydroxymethyl)-7,8-dihydropterin + ATP → AMP + (7,8-dihydropterin-6-yl)methyl diphosphate + H+  (system)
   Genes: WP_055277645.1
2. GTP cyclohydrolase;GTP cyclohydrolase I, EC 3.5.4.16
   GTP + H2O → 7,8-dihydroneopterin 3'-triphosphate + formate + H+  (system)
   Genes: WP_055243131.1 or WP_055275417.1
Subsystem: 6-hydroxymethyl-dihydropterin diphosphate biosynthesis I

1. 2-amino-4-hydroxy-6-hydroxymethyldihydropteridine pyrophosphokinase;ATP:2-amino-4-hydroxy-6-hydroxymethyl-7,8-dihydropteridine 6-diphosphotransferase;2-amino-4-hydroxy-6-hydroxymethyldihydropteridine diphosphokinase;6-hydroxymethyl-7,8-dihydropterin pyrophosphokinase, EC 2.7.6.3
   6-(hydroxymethyl)-7,8-dihydropterin + ATP → AMP + (7,8-dihydropterin-6-yl)methyl diphosphate + H+  (system)
   Genes: WP_055277645.1
Subsystem: 6-hydroxymethyl-dihydropterin diphosphate biosynthesis II (Methanocaldococcus)

1. 2-amino-4-hydroxy-6-hydroxymethyldihydropteridine pyrophosphokinase;ATP:2-amino-4-hydroxy-6-hydroxymethyl-7,8-dihydropteridine 6-diphosphotransferase;2-amino-4-hydroxy-6-hydroxymethyldihydropteridine diphosphokinase;6-hydroxymethyl-7,8-dihydropterin pyrophosphokinase, EC 2.7.6.3
   6-(hydroxymethyl)-7,8-dihydropterin + ATP → AMP + (7,8-dihydropterin-6-yl)methyl diphosphate + H+  (system)
   Genes: WP_055277645.1
Subsystem: 6-hydroxymethyl-dihydropterin diphosphate biosynthesis III (Chlamydia)

1. 2-amino-4-hydroxy-6-hydroxymethyldihydropteridine pyrophosphokinase;ATP:2-amino-4-hydroxy-6-hydroxymethyl-7,8-dihydropteridine 6-diphosphotransferase;2-amino-4-hydroxy-6-hydroxymethyldihydropteridine diphosphokinase;6-hydroxymethyl-7,8-dihydropterin pyrophosphokinase, EC 2.7.6.3
   6-(hydroxymethyl)-7,8-dihydropterin + ATP → AMP + (7,8-dihydropterin-6-yl)methyl diphosphate + H+  (system)
   Genes: WP_055277645.1
2. GTP cyclohydrolase;GTP cyclohydrolase I, EC 3.5.4.16
   GTP + H2O → 7,8-dihydroneopterin 3'-triphosphate + formate + H+  (system)
   Genes: WP_055243131.1 or WP_055275417.1
Subsystem: 6-hydroxymethyl-dihydropterin diphosphate biosynthesis IV (Plasmodium)

1. 2-amino-4-hydroxy-6-hydroxymethyldihydropteridine pyrophosphokinase;ATP:2-amino-4-hydroxy-6-hydroxymethyl-7,8-dihydropteridine 6-diphosphotransferase;2-amino-4-hydroxy-6-hydroxymethyldihydropteridine diphosphokinase;6-hydroxymethyl-7,8-dihydropterin pyrophosphokinase, EC 2.7.6.3
   6-(hydroxymethyl)-7,8-dihydropterin + ATP → AMP + (7,8-dihydropterin-6-yl)methyl diphosphate + H+  (system)
   Genes: WP_055277645.1
Subsystem: 6-hydroxymethyl-dihydropterin diphosphate biosynthesis V (Pyrococcus)

1. guanosine phosphorylase, EC 2.4.2.15, 2.4.2.1
   guanosine + phosphate ⇌ guanine + alpha-D-ribose-1-phosphate  (system)
   Genes: WP_055242000.1
2. guanine phosphoribosyltransferase, EC 2.4.2.8
   guanine + 5-phospho-alpha-D-ribose 1-diphosphate → GMP + diphosphate  (system)
   Genes: WP_055242408.1
Subsystem: guanine and guanosine salvage

1. guanine phosphoribosyltransferase, EC 2.4.2.8
   guanine + 5-phospho-alpha-D-ribose 1-diphosphate → GMP + diphosphate  (system)
   Genes: WP_055242408.1
Subsystem: guanine and guanosine salvage II

1. GTP cyclohydrolase;GTP cyclohydrolase I, EC 3.5.4.16
   GTP + H2O → 7,8-dihydroneopterin 3'-triphosphate + formate + H+  (system)
   Genes: WP_055243131.1 or WP_055275417.1
Subsystem: drosopterin and aurodrosopterin biosynthesis

1. GTP cyclohydrolase;GTP cyclohydrolase I, EC 3.5.4.16
   GTP + H2O → 7,8-dihydroneopterin 3'-triphosphate + formate + H+  (system)
   Genes: WP_055243131.1 or WP_055275417.1
Subsystem: erythro-tetrahydrobiopterin biosynthesis I

1. GTP cyclohydrolase;GTP cyclohydrolase I, EC 3.5.4.16
   GTP + H2O → 7,8-dihydroneopterin 3'-triphosphate + formate + H+  (system)
   Genes: WP_055243131.1 or WP_055275417.1
Subsystem: erythro-tetrahydrobiopterin biosynthesis II

1. GTP cyclohydrolase;GTP cyclohydrolase I, EC 3.5.4.16
   GTP + H2O → 7,8-dihydroneopterin 3'-triphosphate + formate + H+  (system)
   Genes: WP_055243131.1 or WP_055275417.1
2. 7-cyano-7-deazaguanine synthase, EC 6.3.4.20
   ammonium + ATP + 7-carboxy-7-deazaguanine → preQ0 + ADP + H+ + phosphate + H2O  (system)
   Genes: WP_055275419.1
Subsystem: preQ0 biosynthesis

1. GTP cyclohydrolase;GTP cyclohydrolase I, EC 3.5.4.16
   GTP + H2O → 7,8-dihydroneopterin 3'-triphosphate + formate + H+  (system)
   Genes: WP_055243131.1 or WP_055275417.1
Subsystem: tetrahydromonapterin biosynthesis

1. GTP cyclohydrolase;GTP cyclohydrolase I, EC 3.5.4.16
   GTP + H2O → 7,8-dihydroneopterin 3'-triphosphate + formate + H+  (system)
   Genes: WP_055243131.1 or WP_055275417.1
Subsystem: threo-tetrahydrobiopterin biosynthesis

1. 5-carboxymethylaminomethyluridineuridine-[tRNA] synthase;5-carboxymethylaminomethyluridine-tRNA synthase
   an oxidized electron carrier + glycine + GTP + (-)CH2H4folate + H2O + a tRNA uridine34 → DIHYDROFOLATE-GLU-N + A(H2) + GDP + 2 H+ + phosphate + 5-carbo-me-ami-me-ur-34-tRNALeu  (system)
   Genes: WP_055243399.1
2. cysteine desulfurase;L-cysteine:[protein cysteine] sulfurtransferase
   L-cysteine + -Cys- → L-alanine + C15812  (system)
   Genes: WP_055276356.1
Subsystem: tRNA-uridine 2-thiolation (yeast mitochondria)

1. geranyl pyrophosphate synthase;dimethylallyltransferase;geranylpyrophosphate synthase;geranyl diphosphate synthase;dimethylallyltranstransferase, EC 2.5.1.1
   dimethylallyl diphosphate + isopentenyl diphosphate → geranyl diphosphate + diphosphate  (system)
   Genes: WP_055243448.1
Subsystem: (3R)-linalool biosynthesis

1. geranyl pyrophosphate synthase;dimethylallyltransferase;geranylpyrophosphate synthase;geranyl diphosphate synthase;dimethylallyltranstransferase, EC 2.5.1.1
   dimethylallyl diphosphate + isopentenyl diphosphate → geranyl diphosphate + diphosphate  (system)
   Genes: WP_055243448.1
Subsystem: (3S)-linalool biosynthesis

1. geranyl pyrophosphate synthase;dimethylallyltransferase;geranylpyrophosphate synthase;geranyl diphosphate synthase;dimethylallyltranstransferase, EC 2.5.1.1
   dimethylallyl diphosphate + isopentenyl diphosphate → geranyl diphosphate + diphosphate  (system)
   Genes: WP_055243448.1
2. farnesyl diphosphate synthase;omega,E,E-farnesyl diphosphate synthase;farnesyl pyrophosphate synthase, EC 2.5.1.10
   isopentenyl diphosphate + geranyl diphosphate → (2E,6E)-farnesyl diphosphate + diphosphate  (system)
   Genes: WP_055243448.1
Subsystem: all-trans-farnesol biosynthesis

1. geranyl pyrophosphate synthase;dimethylallyltransferase;geranylpyrophosphate synthase;geranyl diphosphate synthase;dimethylallyltranstransferase, EC 2.5.1.1
   dimethylallyl diphosphate + isopentenyl diphosphate → geranyl diphosphate + diphosphate  (system)
   Genes: WP_055243448.1
2. farnesyl diphosphate synthase;omega,E,E-farnesyl diphosphate synthase;farnesyl pyrophosphate synthase, EC 2.5.1.10
   isopentenyl diphosphate + geranyl diphosphate → (2E,6E)-farnesyl diphosphate + diphosphate  (system)
   Genes: WP_055243448.1
Subsystem: bisabolene biosynthesis (engineered)

1. geranyl pyrophosphate synthase;dimethylallyltransferase;geranylpyrophosphate synthase;geranyl diphosphate synthase;dimethylallyltranstransferase, EC 2.5.1.1
   dimethylallyl diphosphate + isopentenyl diphosphate → geranyl diphosphate + diphosphate  (system)
   Genes: WP_055243448.1
Subsystem: geranyl diphosphate biosynthesis

1. geranyl pyrophosphate synthase;dimethylallyltransferase;geranylpyrophosphate synthase;geranyl diphosphate synthase;dimethylallyltranstransferase, EC 2.5.1.1
   dimethylallyl diphosphate + isopentenyl diphosphate → geranyl diphosphate + diphosphate  (system)
   Genes: WP_055243448.1
Subsystem: ipsdienol biosynthesis

1. geranyl pyrophosphate synthase;dimethylallyltransferase;geranylpyrophosphate synthase;geranyl diphosphate synthase;dimethylallyltranstransferase, EC 2.5.1.1
   dimethylallyl diphosphate + isopentenyl diphosphate → geranyl diphosphate + diphosphate  (system)
   Genes: WP_055243448.1
Subsystem: linalool biosynthesis I

1. geranyl pyrophosphate synthase;dimethylallyltransferase;geranylpyrophosphate synthase;geranyl diphosphate synthase;dimethylallyltranstransferase, EC 2.5.1.1
   dimethylallyl diphosphate + isopentenyl diphosphate → geranyl diphosphate + diphosphate  (system)
   Genes: WP_055243448.1
Subsystem: mono-trans, poly-cis decaprenyl phosphate biosynthesis

1. geranyl pyrophosphate synthase;dimethylallyltransferase;geranylpyrophosphate synthase;geranyl diphosphate synthase;dimethylallyltranstransferase, EC 2.5.1.1
   dimethylallyl diphosphate + isopentenyl diphosphate → geranyl diphosphate + diphosphate  (system)
   Genes: WP_055243448.1
2. farnesyl diphosphate synthase;omega,E,E-farnesyl diphosphate synthase;farnesyl pyrophosphate synthase, EC 2.5.1.10
   isopentenyl diphosphate + geranyl diphosphate → (2E,6E)-farnesyl diphosphate + diphosphate  (system)
   Genes: WP_055243448.1
Subsystem: trans, trans-farnesyl diphosphate biosynthesis

1. geranyl pyrophosphate synthase;dimethylallyltransferase;geranylpyrophosphate synthase;geranyl diphosphate synthase;dimethylallyltranstransferase, EC 2.5.1.1
   dimethylallyl diphosphate + isopentenyl diphosphate → geranyl diphosphate + diphosphate  (system)
   Genes: WP_055243448.1
Subsystem: viridicatumtoxin biosynthesis

1. S-lactoylglutathione hydrolase;glyoxalase II (cytoplasmic);hydroxyacylglutathione hydrolase, EC 3.1.2.6
   (R)-S-lactoylglutathione + H2O → (R)-lactate + glutathione + H+  (system)
   Genes: WP_055276244.1
Subsystem: methylglyoxal degradation I

1. serine hydroxymethyltransferase;5,10-methylenetetrahydrofolate:glycine hydroxymethyltransferase, EC 2.1.2.1
   L-serine + H4PteGlun ⇌ glycine + (-)CH2H4folate + H2O  (system)
   Genes: WP_055243486.1
2. formate--tetrahydrofolate ligase;formate:tetrahydrofolate ligase;formyltetrahydrofolate synthetase;formate:tetrahydropteroylpolyglutamate ligase;formate-tetrahydrofolate ligase, EC 6.3.4.3
   ATP + formate + H4PteGlun ⇌ ADP + FORMYL-THF-GLU-N + phosphate  (system)
   Genes: WP_055276691.1
Subsystem: folate polyglutamylation

1. serine hydroxymethyltransferase;5,10-methylenetetrahydrofolate:glycine hydroxymethyltransferase, EC 2.1.2.1
   L-serine + H4PteGlun ⇌ glycine + (-)CH2H4folate + H2O  (system)
   Genes: WP_055243486.1
2. 2-iminopropanoate deaminase, EC 3.5.99.10
   2-iminopropanoate + H2O → ammonium + pyruvate  (system)
   Genes: WP_055275522.1
Subsystem: glycine betaine degradation I

1. serine hydroxymethyltransferase;5,10-methylenetetrahydrofolate:glycine hydroxymethyltransferase, EC 2.1.2.1
   L-serine + H4PteGlun ⇌ glycine + (-)CH2H4folate + H2O  (system)
   Genes: WP_055243486.1
Subsystem: glycine betaine degradation II (mammalian)

1. serine hydroxymethyltransferase;5,10-methylenetetrahydrofolate:glycine hydroxymethyltransferase, EC 2.1.2.1
   L-serine + H4PteGlun ⇌ glycine + (-)CH2H4folate + H2O  (system)
   Genes: WP_055243486.1
Subsystem: glycine biosynthesis I

1. serine hydroxymethyltransferase;5,10-methylenetetrahydrofolate:glycine hydroxymethyltransferase, EC 2.1.2.1
   L-serine + H4PteGlun ⇌ glycine + (-)CH2H4folate + H2O  (system)
   Genes: WP_055243486.1
Subsystem: photorespiration

1. monoacetylchitobiose-6-phosphate hydrolase, EC 3.2.1.86
   N-monoacetylchitobiose 6'-phosphate + H2O → GLUM + N-Acetyl-D-glucosamine 6-phosphate  (system)
   Genes: WP_055277517.1
Subsystem: chitobiose degradation

1. L-alpha-amino acid transaminase
   2-keto-4-hydroxy-5-phosphopentanoate + L-Amino-Acids → 2-Oxo-carboxylates + 2-amino-4-hydroxy-5-phosphonopentanoate  (system)
   Genes: WP_055276702.1
   Evidence: PMID 20142038
2. L-alpha-amino acid transaminase
   2-keto-5-phospho-3-cis-pentenoate + L-Amino-Acids → 2-Oxo-carboxylates + L-2-amino-5-phosphono-3-cis-pentenoate  (system)
   Genes: WP_055276702.1
   Evidence: PMID 20142038
Subsystem: rhizocticin A and B biosynthesis

1. glycerophosphodiester phosphodiesterase;glycerophosphodiesterase;glycerophosphoryl diester phosphodiesterase;phosphatidylglycerol phospholipase C, EC 3.1.4.46
   Glycerophosphodiesters + H2O → Alcohols + sn-glycerol 3-phosphate + H+  (system)
   Genes: WP_055275366.1
Subsystem: glycerophosphodiester degradation

1. alanylglutamate dipeptidase, EC 3.4.13.18
   L-alanyl-L-glutamate + H2O → L-glutamate + L-alanine  (system)
   Genes: WP_055276562.1
2. peptidoglycan LD-carboxypeptidase;muramoyltetrapeptide carboxypeptidase;L,D-carboxypeptidase, EC 3.4.17.13
   L-alanyl-gamma-D-glutamyl-meso-2,6-diaminopimeloyl-D-alanine + H2O → D-alanine + L-alanyl-gamma-D-glutamyl-meso-diaminopimelate  (system)
   Genes: WP_055275313.1
Subsystem: muropeptide degradation

1. glycerol kinase, EC 2.7.1.30
   ATP + glycerol ⇌ ADP + sn-glycerol 3-phosphate + H+  (system)
   Genes: WP_055276969.1
Subsystem: glycerol degradation I

1. glycerol-3-phosphate dehydrogenase, EC 1.1.1.94
   glycerone phosphate + NADH-P-OR-NOP + H+ → sn-glycerol 3-phosphate + NAD(P)+  (system)
   Genes: WP_055274794.1
Subsystem: CDP-diacylglycerol biosynthesis I

1. glycerol-3-phosphate dehydrogenase, EC 1.1.1.94
   glycerone phosphate + NADH-P-OR-NOP + H+ → sn-glycerol 3-phosphate + NAD(P)+  (system)
   Genes: WP_055274794.1
Subsystem: CDP-diacylglycerol biosynthesis II

1. glutamate dehydrogenase 1 (NADP-dependent);glutamate dehydrogenase 2 (NADP-dependent);glutamate dehydrogenase (NADP-dependent);L-glutamate:NADP+ oxidoreductase (deaminating), EC 1.4.1.4
   L-glutamate + NADP+ + H2O ⇌ 2-oxoglutarate + ammonium + NADPH + H+  (system)
   Genes: WP_055277325.1
Subsystem: L-glutamate biosynthesis III

1. glutamate dehydrogenase 1 (NADP-dependent);glutamate dehydrogenase 2 (NADP-dependent);glutamate dehydrogenase (NADP-dependent);L-glutamate:NADP+ oxidoreductase (deaminating), EC 1.4.1.4
   L-glutamate + NADP+ + H2O ⇌ 2-oxoglutarate + ammonium + NADPH + H+  (system)
   Genes: WP_055277325.1
Subsystem: nitrate reduction V (assimilatory)

1. glutamate dehydrogenase 1 (NADP-dependent);glutamate dehydrogenase 2 (NADP-dependent);glutamate dehydrogenase (NADP-dependent);L-glutamate:NADP+ oxidoreductase (deaminating), EC 1.4.1.4
   L-glutamate + NADP+ + H2O ⇌ 2-oxoglutarate + ammonium + NADPH + H+  (system)
   Genes: WP_055277325.1
Subsystem: nitrate reduction VI (assimilatory)

1. gamma-glutamylcysteine synthetase;glutamatemdashcysteine ligase;glutamate-cysteine ligase;glutamate--cysteine ligase, EC 6.3.2.2
   ATP + L-cysteine + L-glutamate → ADP + gamma-L-glutamyl-L-cysteine + H+ + phosphate  (system)
   Genes: WP_055275409.1
Subsystem: ergothioneine biosynthesis I (bacteria)

1. gamma-glutamylcysteine synthetase;glutamatemdashcysteine ligase;glutamate-cysteine ligase;glutamate--cysteine ligase, EC 6.3.2.2
   ATP + L-cysteine + L-glutamate → ADP + gamma-L-glutamyl-L-cysteine + H+ + phosphate  (system)
   Genes: WP_055275409.1
Subsystem: glutathione biosynthesis

1. gamma-glutamylcysteine synthetase;glutamatemdashcysteine ligase;glutamate-cysteine ligase;glutamate--cysteine ligase, EC 6.3.2.2
   ATP + L-cysteine + L-glutamate → ADP + gamma-L-glutamyl-L-cysteine + H+ + phosphate  (system)
   Genes: WP_055275409.1
Subsystem: homoglutathione biosynthesis

1. D-glucuronate isomerase, EC 5.3.1.12
   aldehydo-D-glucuronate ⇌ (2S,3S,4S)-2,3,4,6-tetrahydroxy-5-oxohexanoate  (system)
   Genes: WP_055276758.1
Subsystem: beta-D-glucuronide and D-glucuronate degradation

1. glucokinase;alpha-D-glucopyranose 6-kinase;ATP:D-glucose 6-phosphotransferase;hexokinase, EC 2.7.1.1, 2.7.1.2
   ATP + D-Glucose → ADP + D-glucose-6-phosphate + H+  (system)
   Genes: WP_055276242.1 or WP_082411188.1
2. phosphoglucomutase;alpha-phosphoglucomutase, EC 5.4.2.2
   alpha-D-glucopyranose 1-phosphate ⇌ D-glucose-6-phosphate  (system)
   Genes: WP_055277560.1
Subsystem: GDP-glucose biosynthesis

1. glucokinase;alpha-D-glucopyranose 6-kinase;ATP:D-glucose 6-phosphotransferase;hexokinase, EC 2.7.1.1, 2.7.1.2
   ATP + D-Glucose → ADP + D-glucose-6-phosphate + H+  (system)
   Genes: WP_055276242.1 or WP_082411188.1
2. phosphoglucomutase;alpha-phosphoglucomutase, EC 5.4.2.2
   alpha-D-glucopyranose 1-phosphate ⇌ D-glucose-6-phosphate  (system)
   Genes: WP_055277560.1
Subsystem: glucose and glucose-1-phosphate degradation

1. glucokinase;alpha-D-glucopyranose 6-kinase;ATP:D-glucose 6-phosphotransferase;hexokinase, EC 2.7.1.1, 2.7.1.2
   ATP + D-Glucose → ADP + D-glucose-6-phosphate + H+  (system)
   Genes: WP_055276242.1 or WP_082411188.1
2. phosphoglucomutase;alpha-phosphoglucomutase, EC 5.4.2.2
   alpha-D-glucopyranose 1-phosphate ⇌ D-glucose-6-phosphate  (system)
   Genes: WP_055277560.1
Subsystem: glycogen degradation I

1. trehalose-6-phosphate hydrolase, EC 3.2.1.93
   alpha,alpha-trehalose 6-phosphate + H2O → D-glucose-6-phosphate + D-Glucose  (system)
   Genes: WP_055241302.1 or WP_055243607.1 or WP_055275469.1
2. glucokinase;alpha-D-glucopyranose 6-kinase;ATP:D-glucose 6-phosphotransferase;hexokinase, EC 2.7.1.1, 2.7.1.2
   ATP + D-Glucose → ADP + D-glucose-6-phosphate + H+  (system)
   Genes: WP_055276242.1 or WP_082411188.1
Subsystem: trehalose degradation I (low osmolarity)

1. glucokinase;alpha-D-glucopyranose 6-kinase;ATP:D-glucose 6-phosphotransferase;hexokinase, EC 2.7.1.1, 2.7.1.2
   ATP + D-Glucose → ADP + D-glucose-6-phosphate + H+  (system)
   Genes: WP_055276242.1 or WP_082411188.1
Subsystem: trehalose degradation II (cytosolic)

1. glucokinase;alpha-D-glucopyranose 6-kinase;ATP:D-glucose 6-phosphotransferase;hexokinase, EC 2.7.1.1, 2.7.1.2
   ATP + D-Glucose → ADP + D-glucose-6-phosphate + H+  (system)
   Genes: WP_055276242.1 or WP_082411188.1
Subsystem: trehalose degradation IV

1. glucokinase;alpha-D-glucopyranose 6-kinase;ATP:D-glucose 6-phosphotransferase;hexokinase, EC 2.7.1.1, 2.7.1.2
   ATP + D-Glucose → ADP + D-glucose-6-phosphate + H+  (system)
   Genes: WP_055276242.1 or WP_082411188.1
2. phosphoglucomutase;alpha-phosphoglucomutase, EC 5.4.2.2
   alpha-D-glucopyranose 1-phosphate ⇌ D-glucose-6-phosphate  (system)
   Genes: WP_055277560.1
Subsystem: trehalose degradation V

1. UTP-glucose-1-phosphate uridylyltransferase;UTP--glucose-1-phosphate uridylyltransferase;UDP-glucose pyrophosphorylase;UTPmdashglucose-1-phosphate uridylyltransferase;UTP:glucose-1-phosphate uridylyltransferase;UDP-galactose/glucose pyrophosphorylase;UDP-D-glucose pyrophosphorylase, EC 2.7.7.64, 2.7.7.9
   alpha-D-glucopyranose 1-phosphate + H+ + UTP ⇌ UDP-alpha-D-glucose + diphosphate  (system)
   Genes: WP_055242448.1 or WP_055276876.1
   Evidence: PMID 16829585
2. phosphoglucomutase;alpha-phosphoglucomutase, EC 5.4.2.2
   alpha-D-glucopyranose 1-phosphate ⇌ D-glucose-6-phosphate  (system)
   Genes: WP_055277560.1
Subsystem: UDP-alpha-D-glucose biosynthesis I

1. ADP-glucose pyrophosphorylase;glucose 1-phosphate adenylyltransferase;glucose-1-phosphate adenylyltransferase, EC 2.7.7.27
   ATP + alpha-D-glucopyranose 1-phosphate + H+ → ADP-alpha-D-glucose + diphosphate  (system)
   Genes: WP_055275601.1 or WP_055277643.1
2. phosphoglucomutase;alpha-phosphoglucomutase, EC 5.4.2.2
   alpha-D-glucopyranose 1-phosphate ⇌ D-glucose-6-phosphate  (system)
   Genes: WP_055277560.1
Subsystem: glycogen biosynthesis I (from ADP-D-Glucose)

1. undecaprenyl-phosphate N-acetylglucosaminyl 1-phosphate transferase;UDP-N-acetylglucosaminemdashundecaprenyl-phosphate N-acetylglucosaminephosphotransferase, EC 2.7.8.33
   di-trans,octa-cis-undecaprenyl phosphate + UDP-N-acetyl-alpha-D-glucosamine → N-acetyl-alpha-D-glucosaminyldiphospho-ditrans,octacis-undecaprenol + UMP  (system)
   Genes: WP_055277113.1
Subsystem: Escherichia coli serotype O86 O-antigen biosynthesis

1. undecaprenyl-phosphate N-acetylglucosaminyl 1-phosphate transferase;UDP-N-acetylglucosaminemdashundecaprenyl-phosphate N-acetylglucosaminephosphotransferase, EC 2.7.8.33
   di-trans,octa-cis-undecaprenyl phosphate + UDP-N-acetyl-alpha-D-glucosamine → N-acetyl-alpha-D-glucosaminyldiphospho-ditrans,octacis-undecaprenol + UMP  (system)
   Genes: WP_055277113.1
Subsystem: Escherichia coli serotype O9a O-antigen biosynthesis

1. undecaprenyl-phosphate N-acetylglucosaminyl 1-phosphate transferase;UDP-N-acetylglucosaminemdashundecaprenyl-phosphate N-acetylglucosaminephosphotransferase, EC 2.7.8.33
   di-trans,octa-cis-undecaprenyl phosphate + UDP-N-acetyl-alpha-D-glucosamine → N-acetyl-alpha-D-glucosaminyldiphospho-ditrans,octacis-undecaprenol + UMP  (system)
   Genes: WP_055277113.1
Subsystem: beta-D-galactosaminyl-(1rarr3)-N-acetyl-alpha-D-galactosamine biosynthesis

1. undecaprenyl-phosphate N-acetylglucosaminyl 1-phosphate transferase;UDP-N-acetylglucosaminemdashundecaprenyl-phosphate N-acetylglucosaminephosphotransferase, EC 2.7.8.33
   di-trans,octa-cis-undecaprenyl phosphate + UDP-N-acetyl-alpha-D-glucosamine → N-acetyl-alpha-D-glucosaminyldiphospho-ditrans,octacis-undecaprenol + UMP  (system)
   Genes: WP_055277113.1
Subsystem: enterobacterial common antigen biosynthesis

1. undecaprenyl-phosphate N-acetylglucosaminyl 1-phosphate transferase;UDP-N-acetylglucosaminemdashundecaprenyl-phosphate N-acetylglucosaminephosphotransferase, EC 2.7.8.33
   di-trans,octa-cis-undecaprenyl phosphate + UDP-N-acetyl-alpha-D-glucosamine → N-acetyl-alpha-D-glucosaminyldiphospho-ditrans,octacis-undecaprenol + UMP  (system)
   Genes: WP_055277113.1
2. glycerol-3-phosphate cytidylyltransferase, EC 2.7.7.39
   CTP + sn-glycerol 3-phosphate + H+ → CDP-glycerol + diphosphate  (system)
   Genes: WP_055276819.1
Subsystem: poly(ribitol phosphate) wall teichoic acid biosynthesis I (B. subtilis)

1. undecaprenyl-phosphate N-acetylglucosaminyl 1-phosphate transferase;UDP-N-acetylglucosaminemdashundecaprenyl-phosphate N-acetylglucosaminephosphotransferase, EC 2.7.8.33
   di-trans,octa-cis-undecaprenyl phosphate + UDP-N-acetyl-alpha-D-glucosamine → N-acetyl-alpha-D-glucosaminyldiphospho-ditrans,octacis-undecaprenol + UMP  (system)
   Genes: WP_055277113.1
2. glycerol-3-phosphate cytidylyltransferase, EC 2.7.7.39
   CTP + sn-glycerol 3-phosphate + H+ → CDP-glycerol + diphosphate  (system)
   Genes: WP_055276819.1
Subsystem: poly(ribitol phosphate) wall teichoic acid biosynthesis II (S. aureus)

1. glycerate 2-kinase, EC 2.7.1.165
   ATP + (R)-glycerate → 2-phospho-D-glycerate + ADP + H+  (system)
   Genes: WP_055277530.1
Subsystem: 2-O-alpha-mannosyl-D-glycerate degradation

1. tartronate semialdehyde reductase, EC 1.1.1.60
   NADH-P-OR-NOP + H+ + tartronate semialdehyde → (R)-glycerate + NAD(P)+  (system)
   Genes: WP_055276439.1
2. glycerate 2-kinase, EC 2.7.1.165
   ATP + (R)-glycerate → 2-phospho-D-glycerate + ADP + H+  (system)
   Genes: WP_055277530.1
Subsystem: D-galactarate degradation I

1. tartronate semialdehyde reductase, EC 1.1.1.60
   NADH-P-OR-NOP + H+ + tartronate semialdehyde → (R)-glycerate + NAD(P)+  (system)
   Genes: WP_055276439.1
2. glycerate 2-kinase, EC 2.7.1.165
   ATP + (R)-glycerate → 2-phospho-D-glycerate + ADP + H+  (system)
   Genes: WP_055277530.1
Subsystem: D-glucarate degradation I

1. glycerate 2-kinase, EC 2.7.1.165
   ATP + (R)-glycerate → 2-phospho-D-glycerate + ADP + H+  (system)
   Genes: WP_055277530.1
Subsystem: glycolate and glyoxylate degradation I

1. peptidoglycan LD-carboxypeptidase;muramoyltetrapeptide carboxypeptidase;L,D-carboxypeptidase, EC 3.4.17.13
   L-alanyl-gamma-D-glutamyl-meso-2,6-diaminopimeloyl-D-alanine + H2O → D-alanine + L-alanyl-gamma-D-glutamyl-meso-diaminopimelate  (system)
   Genes: WP_055275313.1
Subsystem: anhydromuropeptides recycling II

1. methenyl tetrahydrofolate cyclohydrolase;methenyltetrahydrofolate cyclohydrolase;5,10-methenyltetrahydrofolate 5-hydrolase (decyclizing);5,10-methenyl-tetrahydropteroyl-[gamma-Glu] 5-hydrolase (decyclizing), EC 3.5.4.9
   5-10-METHENYL-THF-GLU-N + H2O ⇌ FORMYL-THF-GLU-N + H+  (system)
   Genes: WP_055275492.1
2. phosphoribosylglycinamide formyltransferase, EC 2.1.2.2
   N1-(5-phospho-beta-D-ribosyl)glycinamide + FORMYL-THF-GLU-N ⇌ N2-formyl-N1-(5-phospho-beta-D-ribosyl)glycinamide + H+ + H4PteGlun  (system)
   Genes: WP_055242966.1
Subsystem: tetrahydrofolate salvage from 5,10-methenyltetrahydrofolate

1. aminopropylcadaverine synthase
   cadaverine + S-adenosyl 3-(methylsulfanyl)propylamine → S-methyl-5'-thioadenosine + aminopropylcadaverine + H+  (system)
   Genes: WP_055276717.1
Subsystem: aminopropylcadaverine biosynthesis